tRNA-uridine 2-thiolation (thermophilic bacteria) in an organism or community that the file does not name
Subsystem of metaCycRxns (SysBioChalmers/RAVEN), a genome-scale metabolic model of an organism or community that the file does not name. It holds 5 reactions.

1. RXN-18457, EC 2.8.1.15
   ATP + C-terminal Gly-NH-CH(2)-C(O)SH residue + H2O + a 5-methyluracil54 in tRNA -> 5-Methyl-2-thiouracil54-in-tRNA + AMP + PPi + 2 H+ + C-terminal Gly-Gly residue

2. ATP:[ThiS] adenylyltransferase (RXN-18455)
   ATP + H+ + C-terminal Gly-Gly residue -> Adenylated-ThiS-Proteins + PPi

3. RXN-18456
   Adenylated-ThiS-Proteins + A(H2) + C15812 -> AMP + an oxidized electron carrier + H+ + C-terminal Gly-NH-CH(2)-C(O)SH residue + -Cys-

4. aldose 1-epimerase (RXN-18770)
   C15812 (L-Cysteine-Desulfurase-persulfide) + -Cys- (TtuD-L-cysteine) -> -Cys- (Cysteine-Desulfurase-L-cysteine) + C15812 (TtuD-S-sulfanyl-L-cysteine)

5. IscS (RXN0-308)
   L-Cysteine + -Cys- -> L-Alanine + C15812